Cofactor and Prosthetic Group Biosynthesis, Queuosine biosynthesis in Pseudomonas putida KT2440
Subsystem of m9-EX_T4hcinnm_e:2.02-EX_fer_e:1.4505Context_Model (extrevaro/e-merlin), a genome-scale metabolic model of Pseudomonas putida KT2440. It holds 6 reactions and 2 genes.
The model file names no subsystems; reactions are grouped by the subsystem or pathway that their identifiers have in BiGG, VMH, KEGG or MetaCyc, so a group may be only a fragment of its pathway.

- S-Adenosyl-L-methionine + L Histidyl tRNA His preQ1 modified → Adenine + 2 H+ + L-Methionine + L Histidyl tRNA His epoxyqueuosine34 in the cytosol. S adenosylmethioninetRNA ribosyltransferase isomerase  trnahis, encoded by PP_0832.
- H+ + NADH + L Histidyl tRNA His epoxyqueuosine34 → H2O + NAD+ + L Histidyl tRNA His queuosine34 in the cytosol. Epoxyqueuosine reductase  trnahis, encoded by PP_4900.
- S-Adenosyl-L-methionine + TRNA Tyr preQ1 modified → Adenine + 2 H+ + L-Methionine + Trnatyr epoxyqueuosine34 in the cytosol. S adenosylmethioninetRNA ribosyltransferase isomerase  trnatyr, encoded by PP_0832.
- H+ + NADH + Trnatyr epoxyqueuosine34 → H2O + NAD+ + TRNA tyr queuosine34 in the cytosol. Epoxyqueuosine reductase  trnatyr, encoded by PP_4900.
- S-Adenosyl-L-methionine + TRNA Asp preQ1 modified → Adenine + 2 H+ + L-Methionine + Trnaasp epoxyqueuosine34 in the cytosol. S adenosylmethioninetRNA ribosyltransferase isomerase  trnaasp, encoded by PP_0832.
- H+ + NADH + Trnaasp epoxyqueuosine34 → H2O + NAD+ + TRNA asp queuosine34 in the cytosol. Epoxyqueuosine reductase  trnaasp, encoded by PP_4900.